Vitamin B6 metabolism in Streptococcus pneumoniae GA56113
Subsystem of AGORA2 Streptococcus pneumoniae GA56113, a genome-scale metabolic model of Streptococcus pneumoniae GA56113, version 2.01. It holds 3 reactions and 4 genes.

1. 4-Hydroxy-L-threonine synthase (4HTHRS), EC 4.2.3.1
   Water + O-Phospho-4-hydroxy-L-threonine → 4-Hydroxy-L-threonine + hydrogenphosphate  (cytosol)
   Genes: CN22_RS13325

2. Pyridoxine biosynthesis glutamine amidotransferase (PLPS), EC 2.4.2.-
   Glyceraldehyde 3-phosphate + L-glutamine + D-ribulose 5-phosphate(2-) → L-glutamate + 3 Water + proton + hydrogenphosphate + Pyridoxal 5-phosphate  (cytosol)
   Genes: CN22_RS10220 or CN22_RS10225

3. Pyridoxal Kinase (PYDXK), EC 2.7.1.35
   ATP + Pyridoxal → ADP + proton + Pyridoxal 5-phosphate  (cytosol)
   Genes: 1105116.3.1633_12.peg

Genes: CN22_RS13325, CN22_RS10220, CN22_RS10225, 1105116.3.1633_12.peg